panLactobacillus_crispatus (korem-lab/pymgpipe): Galactose metabolism
Organism: an organism or community that the file does not name
8 reactions.

1. 3-Ketolactose galactohydrolase (KLGH)
   3-Ketolactose + Water ⇌ 3-Keto-beta-D-galactose + beta D-glucose  (cytosol)

2. b-galactosidase (LACZ), EC 3.2.1.108, 3.2.1.23
   Water + Lactose → D-Galactose + D-glucose  (cytosol)

3. Galactokinase (GALK)
   ATP + D-Galactose → ADP + (2R,3R,4S,5R,6R)-3,4,5-trihydroxy-6-(hydroxymethyl)oxan-2-yl phosphate + proton  (cytosol)

4. Galactose-1-Phosphate Uridylyltransferase (GALT), EC 2.7.7.10, 2.7.7.64
   (2R,3R,4S,5R,6R)-3,4,5-trihydroxy-6-(hydroxymethyl)oxan-2-yl phosphate + proton + UTP ⇌ Diphosphate + UDP-D-galactose(2-)  (cytosol)

5. UDPglucose 4-Epimerase (UDPG4E), EC 5.1.3.2
   UDPglucose ⇌ UDP-D-galactose(2-)  (cytosol)

6. UDPglucose-Hexose-1-Phosphate Uridylyltransferase (UGLT), EC 2.7.7.12
   (2R,3R,4S,5R,6R)-3,4,5-trihydroxy-6-(hydroxymethyl)oxan-2-yl phosphate + UDPglucose ⇌ D-Glucose 1-phosphate + UDP-D-galactose(2-)  (cytosol)

7. UTP-Glucose-1-Phosphate Uridylyltransferase (GALU)
   D-Glucose 1-phosphate + proton + UTP ⇌ Diphosphate + UDPglucose  (cytosol)

8. 1,4-Lactone hydroxyacylhydrolase (LHAH)
   1,4-Lactone + Water ⇌ 4-Hydroxyacid + proton  (cytosol)